Phenylalanine metabolism in Limosilactobacillus reuteri
Subsystem of Lactobacillus reuteri strain KLR1001 (Tjmoutinho/Lactobacillus), a genome-scale metabolic model of Limosilactobacillus reuteri. It holds 3 reactions and 3 genes.
The model file names no subsystems; reactions are grouped by the subsystem or pathway that their identifiers have in BiGG, VMH, KEGG or MetaCyc, so a group may be only a fragment of its pathway.

1. 2-phenylacetamide amidohydrolase, EC 3.5.1.4
   H2O + H+ + 2-Phenylacetamide <=> NH3 + PACT  (cytosol)
   Genes: 1598_._292_._peg_._822

2. acetaldehyde:NAD+ oxidoreductase (CoA-acetylating), EC 1.2.1.10
   NAD + CoA + Acetaldehyde <=> NADH + Acetyl-CoA + H+  (cytosol)
   Genes: 1598_._292_._peg_._847

3. (S)-3-hydroxyacyl-CoA:NAD+ oxidoreductase, EC 1.1.1.157, 1.1.1.35
   NAD + 4 H+ + (3S)-3-Hydroxyadipyl-CoA <=> NADH + 3-Oxoadipyl-CoA  (cytosol)
   Genes: 1598_._292_._peg_._1843 or 1598_._292_._peg_._1843

Genes: 1598_._292_._peg_._822, 1598_._292_._peg_._847, 1598_._292_._peg_._1843